A KEGG organism pathway
Organism: Helicobacter pylori G27 (Prokaryotes > Bacteria > Campylobacterota > Helicobacter)
Derived from the reference map by orthology, which does not show that the pathway is active here.

## Reaction sequence 1 (genes listed for only part of it)
1. Pyruvate => (S)-2-Acetolactate. Reaction R00226. No gene is listed for this step.
2. (S)-2-Acetolactate <=> 3-Hydroxy-3-methyl-2-oxobutanoic acid (R05071, EC 1.1.1.86). Catalysed by ketol-acid reductoisomerase: HPG27_312.
3. 3-Hydroxy-3-methyl-2-oxobutanoic acid <=> (R)-2,3-Dihydroxy-3-methylbutanoate. (R)-2,3-Dihydroxy-3-methylbutanoate + NADP+ <=> 3-Hydroxy-3-methyl-2-oxobutanoic acid + NADPH + H+ (R04440, EC 1.1.1.86). Catalysed by ketol-acid reductoisomerase: HPG27_312.
- Alternative to steps 2-3: (S)-2-Acetolactate => (R)-2,3-Dihydroxy-3-methylbutanoate. (R)-2,3-Dihydroxy-3-methylbutanoate + NADP+ <=> (S)-2-Acetolactate + NADPH + H+ (R04439, EC 1.1.1.86). Catalysed by ketol-acid reductoisomerase: HPG27_312.
4. (R)-2,3-Dihydroxy-3-methylbutanoate => 3-Methyl-2-oxobutanoic acid. Reaction R04441. No gene is listed for this step.
5. 3-Methyl-2-oxobutanoic acid => L-Valine. L-Valine + 2-Oxoglutarate <=> 3-Methyl-2-oxobutanoic acid + L-Glutamate (R01214, EC 2.6.1.42). Catalysed by branched-chain amino acid aminotransferase: HPG27_1391.
6. New starting compound: 2-Oxobutanoate => (S)-2-Aceto-2-hydroxybutanoate. Reaction R08648. No gene is listed for this step.
7. (S)-2-Aceto-2-hydroxybutanoate <=> (R)-3-Hydroxy-3-methyl-2-oxopentanoate (R05069, EC 1.1.1.86). Catalysed by ketol-acid reductoisomerase: HPG27_312.
8. (R)-3-Hydroxy-3-methyl-2-oxopentanoate <=> (R)-2,3-Dihydroxy-3-methylpentanoate. (R)-2,3-Dihydroxy-3-methylpentanoate + NADP+ <=> (R)-3-Hydroxy-3-methyl-2-oxopentanoate + NADPH + H+ (R05068, EC 1.1.1.86). Catalysed by ketol-acid reductoisomerase: HPG27_312.
9. (R)-2,3-Dihydroxy-3-methylpentanoate => (S)-3-Methyl-2-oxopentanoic acid. Reaction R05070. No gene is listed for this step.
10. (S)-3-Methyl-2-oxopentanoic acid => L-Isoleucine. L-Isoleucine + 2-Oxoglutarate <=> (S)-3-Methyl-2-oxopentanoic acid + L-Glutamate (R02199, EC 2.6.1.42). Catalysed by branched-chain amino acid aminotransferase: HPG27_1391.

## Further reactions
- L-Leucine <=> 4-Methyl-2-oxopentanoate. L-Leucine + 2-Oxoglutarate <=> 4-Methyl-2-oxopentanoate + L-Glutamate (R01090, EC 2.6.1.42). Catalysed by branched-chain amino acid aminotransferase: HPG27_1391.

This pathway is Valine, leucine and isoleucine biosynthesis - Helicobacter pylori G27.
KEGG pathway hpg00290
Class: Metabolism > Amino acid metabolism
